KBase model GCF_000196275.1: Glycerophospholipid metabolism
Organism: Deinococcus geothermalis DSM 11300
79 reactions and 11 genes.
The model file names no subsystems; reactions are grouped by the subsystem or pathway that their identifiers have in BiGG, VMH, KEGG or MetaCyc, so a group may be only a fragment of its pathway.

1. Lysophospholipase L1 (2-acylglycerophosphoethanolamine, n-C16:1) (periplasm), EC 3.1.1.5
   H2O + 1-Acyl-sn-glycero-3-phosphoethanolamine hexadec-9-enoyl ⇌ H+ + Glycerophosphoethanolamine + hexadecenoate  (cytosol)
   Genes: DGEO_RS05295

2. Lysophospholipase L2 (2-acylglycerophosphoethanolamine, n-C12:0), EC 3.1.1.5
   H2O + 2-Acyl-sn-glycero-3-phosphoethanolamine dodecanoyl ⇌ H+ + Glycerophosphoethanolamine + ddca  (cytosol)
   Genes: DGEO_RS05295

3. Lysophospholipase L1 (2-acylglycerophosphoethanolamine, n-C18:1) (periplasm), EC 3.1.1.5
   H2O + L-2-Lysophosphatidylethanolamine ⇌ H+ + Glycerophosphoethanolamine + octadecenoate  (cytosol)
   Genes: DGEO_RS05295

4. Lysophospholipase L2 (2-acylglycerophosphoethanolamine, n-C16:0), EC 3.1.1.5
   H2O + 2-Acyl-sn-glycero-3-phosphoethanolamine (n-C16:0) ⇌ H+ + Palmitate + Glycerophosphoethanolamine  (cytosol)
   Genes: DGEO_RS05295

5. Lysophospholipase L1 (2-acylglycerophosphotidate, n-C16:0) (periplasm), EC 3.1.1.5
   H2O + 1-hexadecanoyl-sn-glycerol 3-phosphate ⇌ 2 H+ + Glycerol-3-phosphate + Palmitate  (cytosol)
   Genes: DGEO_RS05295

6. Lysophospholipase L2 (2-acylglycerophosphotidate, n-C12:0), EC 3.1.1.5
   H2O + 2-dodecanoyl-sn-glycerol 3-phosphate ⇌ 2 H+ + Glycerol-3-phosphate + ddca  (cytosol)
   Genes: DGEO_RS05295

7. Lysophospholipase L1 (2-acylglycerophosphotidate, n-C12:0) (periplasm), EC 3.1.1.5
   H2O + 1-dodecanoyl-sn-glycerol 3-phosphate ⇌ H+ + Glycerol-3-phosphate + ddca  (cytosol)
   Genes: DGEO_RS05295

8. Lysophospholipase L2 (2-acylglycerophosphotidate, n-C18:1), EC 3.1.1.5
   H2O + 2-octadec-11-enoyl-sn-glycerol 3-phosphate ⇌ 2 H+ + Glycerol-3-phosphate + octadecenoate  (cytosol)
   Genes: DGEO_RS05295

9. Glycerophosphodiester phosphodiesterase (Glycerophosphoglycerol), EC 3.1.4.46
   H2O + Glycerophosphoglycerol ⇌ H+ + Glycerol-3-phosphate + Glycerol  (cytosol)
   Genes: DGEO_RS10250 and DGEO_RS01700

10. Lysophospholipase L1 (2-acylglycerophosphotidate, n-C18:1) (periplasm), EC 3.1.1.5
   H2O + 1-octadec-11-enoyl-sn-glycerol 3-phosphate ⇌ 2 H+ + Glycerol-3-phosphate + octadecenoate  (cytosol)
   Genes: DGEO_RS05295

11. sn-Glycerol-3-phosphate:NADP+ 2-oxidoreductase, EC 1.1.1.94
   NADP + Glycerol-3-phosphate ⇌ NADPH + H+ + Glycerone-phosphate  (cytosol)
   Genes: DGEO_RS13015

12. sn-Glycerol-3-phosphate:NAD+ 2-oxidoreductase, EC 1.1.1.8, 1.1.1.94
   NAD + Glycerol-3-phosphate ⇌ NADH + H+ + Glycerone-phosphate  (cytosol)
   Genes: DGEO_RS13015

13. sn-Glycerol-3-phosphate:(acceptor) 2-oxidoreductase, EC 1.1.5.3, 1.1.99.5
   FAD + H+ + Glycerol-3-phosphate ⇌ Glycerone-phosphate + FADH2  (cytosol)
   Genes: DGEO_RS02365

14. glycerol-3-phosphate acyltransferase (C18:0), EC 2.3.1.15
   H+ + Glycerol-3-phosphate + Octadecanoyl-ACP → ACP + 1-octadecanoyl-sn-glycerol 3-phosphate  (cytosol)
   Genes: DGEO_RS11930 and DGEO_RS11685

15. Lysophospholipase L1 (2-acylglycerophosphotidate, n-C18:0) (periplasm), EC 3.1.1.5
   H2O + 1-octadecanoyl-sn-glycerol 3-phosphate ⇌ H+ + Glycerol-3-phosphate + ocdca  (cytosol)
   Genes: DGEO_RS05295

16. Lysophospholipase L2 (2-acylglycerophosphotidate, n-C18:0), EC 3.1.1.5
   H2O + 2-octadecanoyl-sn-glycerol 3-phosphate ⇌ 2 H+ + Glycerol-3-phosphate + ocdca  (cytosol)
   Genes: DGEO_RS05295

17. Lysophospholipase L2 (2-acylglycerophosphotidate, n-C16:1), EC 3.1.1.5
   H2O + 2-hexadec-9-enoyl-sn-glycerol 3-phosphate ⇌ 2 H+ + Glycerol-3-phosphate + hexadecenoate  (cytosol)
   Genes: DGEO_RS05295

18. glycerol-3-phosphate acyltransferase (C12:0), EC 2.3.1.15
   Glycerol-3-phosphate + Dodecanoyl-ACP → ACP + 1-dodecanoyl-sn-glycerol 3-phosphate  (cytosol)
   Genes: DGEO_RS11930 and DGEO_RS11685

19. 1-tetradecanoyl-sn-glycerol 3-phosphate O-acyltransferase (n-C12:0), EC 2.3.1.51
   H+ + Dodecanoyl-ACP + 1-dodecanoyl-sn-glycerol 3-phosphate → ACP + 1,2-didodecanoyl-sn-glycerol 3-phosphate  (cytosol)
   Genes: DGEO_RS02715 and DGEO_RS13910

20. CDP-diacylglycerol synthetase (n-C12:0), EC 2.7.7.41
   CTP + 1,2-didodecanoyl-sn-glycerol 3-phosphate ⇌ PPi + H+ + CDP-1,2-didodecanoylglycerol  (cytosol)
   Genes: DGEO_RS07930

21. diacylglycerol kinase (n-C12:0), EC 2.7.1.107
   ATP + 1,2-Diacyl-sn-glycerol didodecanoyl ⇌ ADP + 1,2-didodecanoyl-sn-glycerol 3-phosphate  (cytosol)
   Genes: DGEO_RS09045

22. Lysophospholipase L2 (2-acylglycerophosphotidate, n-C16:0), EC 3.1.1.5
   H2O + 2-hexadecanoyl-sn-glycerol 3-phosphate ⇌ 2 H+ + Glycerol-3-phosphate + Palmitate  (cytosol)
   Genes: DGEO_RS05295

23. glycerol-3-phosphate acyltransferase (C14:0), EC 2.3.1.15
   Glycerol-3-phosphate + Myristoyl-ACP → ACP + 1-tetradecanoyl-sn-glycerol 3-phosphate  (cytosol)
   Genes: DGEO_RS11930 and DGEO_RS11685

24. 1-tetradecanoyl-sn-glycerol 3-phosphate O-acyltransferase (n-C14:0), EC 2.3.1.51
   H+ + Myristoyl-ACP + 1-tetradecanoyl-sn-glycerol 3-phosphate → ACP + 1,2-ditetradecanoyl-sn-glycerol 3-phosphate  (cytosol)
   Genes: DGEO_RS02715 and DGEO_RS13910

25. CDP-diacylglycerol synthetase (n-C14:0), EC 2.7.7.41
   CTP + 1,2-ditetradecanoyl-sn-glycerol 3-phosphate ⇌ PPi + H+ + CDP-1,2-ditetradecanoylglycerol  (cytosol)
   Genes: DGEO_RS07930

26. diacylglycerol kinase (n-C14:0), EC 2.7.1.107
   ATP + 1,2-Diacyl-sn-glycerol ditetradecanoyl ⇌ ADP + 1,2-ditetradecanoyl-sn-glycerol 3-phosphate  (cytosol)
   Genes: DGEO_RS09045

27. Lysophospholipase L1 (2-acylglycerophosphotidate, n-C14:0) (periplasm), EC 3.1.1.5
   H2O + 1-tetradecanoyl-sn-glycerol 3-phosphate ⇌ H+ + Glycerol-3-phosphate + Myristic acid  (cytosol)
   Genes: DGEO_RS05295

28. glycerol-3-phosphate acyltransferase (C18:1), EC 2.3.1.15
   2 H+ + Glycerol-3-phosphate + Octadecenoyl-ACP → ACP + 1-octadec-11-enoyl-sn-glycerol 3-phosphate  (cytosol)
   Genes: DGEO_RS11930 and DGEO_RS11685

29. 1-octadec-7-enoyl-sn-glycerol 3-phosphate O-acyltransferase (n-C18:1), EC 2.3.1.51
   H+ + Octadecenoyl-ACP + 1-octadec-11-enoyl-sn-glycerol 3-phosphate → ACP + 1,2-dioctadec-11-enoyl-sn-glycerol 3-phosphate  (cytosol)
   Genes: DGEO_RS02715 and DGEO_RS13910

30. diacylglycerol kinase (n-C18:1), EC 2.7.1.107
   ATP + 1,2-Diacyl-sn-glycerol dioctadec-11-enoyl ⇌ ADP + 1,2-dioctadec-11-enoyl-sn-glycerol 3-phosphate  (cytosol)
   Genes: DGEO_RS09045

31. CDP-diacylglycerol synthetase (n-C18:1), EC 2.7.7.41
   CTP + 1,2-dioctadec-11-enoyl-sn-glycerol 3-phosphate ⇌ PPi + H+ + CDP-1,2-dioctadec-11-enoylglycerol  (cytosol)
   Genes: DGEO_RS07930

32. Lysophospholipase L2 (2-acylglycerophosphotidate, n-C14:0), EC 3.1.1.5
   H2O + 2-tetradecanoyl-sn-glycerol 3-phosphate ⇌ 2 H+ + Glycerol-3-phosphate + Myristic acid  (cytosol)
   Genes: DGEO_RS05295

33. glycerol-3-phosphate acyltransferase (C14:1), EC 2.3.1.15
   2 H+ + Glycerol-3-phosphate + Tetradecenoyl-ACP → ACP + 1-tetradec-7-enoyl-sn-glycerol 3-phosphate  (cytosol)
   Genes: DGEO_RS11930 and DGEO_RS11685

34. Lysophospholipase L1 (2-acylglycerophosphotidate, n-C14:1) (periplasm), EC 3.1.1.5
   H2O + 1-tetradec-7-enoyl-sn-glycerol 3-phosphate → 2 H+ + Glycerol-3-phosphate + tetradecenoate  (cytosol)
   Genes: DGEO_RS05295

35. glycerol-3-phosphate acyltransferase (C16:1), EC 2.3.1.15
   2 H+ + Glycerol-3-phosphate + Hexadecenoyl-ACP → ACP + 1-hexadec-9-enoyl-sn-glycerol 3-phosphate  (cytosol)
   Genes: DGEO_RS11930 and DGEO_RS11685

36. 1-hexadec-7-enoyl-sn-glycerol 3-phosphate O-acyltransferase (n-C16:1), EC 2.3.1.51
   H+ + Hexadecenoyl-ACP + 1-hexadec-9-enoyl-sn-glycerol 3-phosphate → ACP + 1,2-dihexadec-9-enoyl-sn-glycerol 3-phosphate  (cytosol)
   Genes: DGEO_RS02715 and DGEO_RS13910

37. CDP-diacylglycerol synthetase (n-C16:1), EC 2.7.7.41
   CTP + 1,2-dihexadec-9-enoyl-sn-glycerol 3-phosphate ⇌ PPi + H+ + CDP-1,2-dihexadec-9-enoylglycerol  (cytosol)
   Genes: DGEO_RS07930

38. diacylglycerol kinase (n-C16:1), EC 2.7.1.107
   ATP + 1,2-Diacyl-sn-glycerol dihexadec-9-enoyl ⇌ ADP + 1,2-dihexadec-9-enoyl-sn-glycerol 3-phosphate  (cytosol)
   Genes: DGEO_RS09045

39. Lysophospholipase L1 (2-acylglycerophosphotidate, n-C16:1) (periplasm), EC 3.1.1.5
   H2O + 1-hexadec-9-enoyl-sn-glycerol 3-phosphate ⇌ 2 H+ + Glycerol-3-phosphate + hexadecenoate  (cytosol)
   Genes: DGEO_RS05295

40. glycerol-3-phosphate acyltransferase (C16:0), EC 2.3.1.15
   2 H+ + Glycerol-3-phosphate + Palmitoyl-ACP → ACP + 1-hexadecanoyl-sn-glycerol 3-phosphate  (cytosol)
   Genes: DGEO_RS11930 and DGEO_RS11685

41. 1-hexadecanoyl-sn-glycerol 3-phosphate O-acyltransferase (n-C16:0), EC 2.3.1.51
   H+ + Palmitoyl-ACP + 1-hexadecanoyl-sn-glycerol 3-phosphate → ACP + 1,2-dihexadecanoyl-sn-glycerol 3-phosphate  (cytosol)
   Genes: DGEO_RS02715 and DGEO_RS13910

42. diacylglycerol kinase (n-C16:0), EC 2.7.1.107
   ATP + 1,2-Diacyl-sn-glycerol dihexadecanoyl ⇌ ADP + 1,2-dihexadecanoyl-sn-glycerol 3-phosphate  (cytosol)
   Genes: DGEO_RS09045

43. CDP-diacylglycerol synthetase (n-C16:0), EC 2.7.7.41
   CTP + 1,2-dihexadecanoyl-sn-glycerol 3-phosphate ⇌ PPi + H+ + CDP-1,2-dihexadecanoylglycerol  (cytosol)
   Genes: DGEO_RS07930

44. Lysophospholipase L1 (2-acylglycerophosphoglycerol, n-C16:1) (periplasm), EC 3.1.1.5
   H2O + 1-Acyl-sn-glycero-3-phosphoglycerol hexadec-9-enoyl ⇌ H+ + Glycerophosphoglycerol + hexadecenoate  (cytosol)
   Genes: DGEO_RS05295

45. Lysophospholipase L2 (2-acylglycerophosphoglycerol, n-C12:0), EC 3.1.1.5
   H2O + 2-Acyl-sn-glycero-3-phosphoglycerol dodecanoyl ⇌ H+ + ddca + Glycerophosphoglycerol  (cytosol)
   Genes: DGEO_RS05295

46. Lysophospholipase L1 (2-acylglycerophosphoethanolamine, n-C12:0) (periplasm), EC 3.1.1.5
   H2O + 1-Acyl-sn-glycero-3-phosphoethanolamine dodecanoyl ⇌ H+ + Glycerophosphoethanolamine + ddca  (cytosol)
   Genes: DGEO_RS05295

47. Lysophospholipase L2 (2-acylglycerophosphoethanolamine, n-C18:1), EC 3.1.1.5
   H2O + 2-Acyl-sn-glycero-3-phosphoethanolamine octadec-11-enoyl ⇌ H+ + Glycerophosphoethanolamine + octadecenoate  (cytosol)
   Genes: DGEO_RS05295

48. Lysophospholipase L2 (2-acylglycerophosphoethanolamine, n-C14:0), EC 3.1.1.5
   H2O + 2-Acyl-sn-glycero-3-phosphoethanolamine tetradecanoyl ⇌ H+ + Glycerophosphoethanolamine + Myristic acid  (cytosol)
   Genes: DGEO_RS05295

49. Lysophospholipase L2 (2-acylglycerophosphoethanolamine, n-C18:0), EC 3.1.1.5
   H2O + 2-Acyl-sn-glycero-3-phosphoethanolamine (n-C18:0) ⇌ H+ + Glycerophosphoethanolamine + ocdca  (cytosol)
   Genes: DGEO_RS05295

50. Lysophospholipase L1 (2-acylglycerophosphoethanolamine, n-C14:0) (periplasm), EC 3.1.1.5
   H2O + 1-Acyl-sn-glycero-3-phosphoethanolamine tetradecanoyl ⇌ H+ + Glycerophosphoethanolamine + Myristic acid  (cytosol)
   Genes: DGEO_RS05295

51. sn-Glycero-3-phosphoethanolamine glycerophosphohydrolase, EC 3.1.4.2, 3.1.4.46
   H2O + Glycerophosphoethanolamine → H+ + Glycerol-3-phosphate + Aminoethanol  (cytosol)
   Genes: DGEO_RS10250 and DGEO_RS01700

52. Lysophospholipase L1 (2-acylglycerophosphoethanolamine, n-C16:0) (periplasm), EC 3.1.1.5
   H2O + 1-Acyl-sn-glycero-3-phosphoethanolamine hexadecanoyl ⇌ H+ + Palmitate + Glycerophosphoethanolamine  (cytosol)
   Genes: DGEO_RS05295

53. Lysophospholipase L1 (2-acylglycerophosphoglycerol, n-C16:0) (periplasm), EC 3.1.1.5
   H2O + 1-Acyl-sn-glycero-3-phosphoglycerol hexadecanoyl ⇌ H+ + Palmitate + Glycerophosphoglycerol  (cytosol)
   Genes: DGEO_RS05295

54. Lysophospholipase L2 (2-acylglycerophosphoglycerol, n-C16:0), EC 3.1.1.5
   H2O + 2-Acyl-sn-glycero-3-phosphoglycerol hexadecanoyl ⇌ H+ + Palmitate + Glycerophosphoglycerol  (cytosol)
   Genes: DGEO_RS05295

55. Lysophospholipase L1 (2-acylglycerophosphoglycerol, n-C18:0) (periplasm), EC 3.1.1.5
   H2O + 1-Acyl-sn-glycero-3-phosphoglycerol octadecanoyl ⇌ H+ + ocdca + Glycerophosphoglycerol  (cytosol)
   Genes: DGEO_RS05295

56. Lysophospholipase L2 (2-acylglycerophosphoglycerol, n-C18:0), EC 3.1.1.5
   H2O + 2-Acyl-sn-glycero-3-phosphoglycerol octadecanoyl ⇌ H+ + ocdca + Glycerophosphoglycerol  (cytosol)
   Genes: DGEO_RS05295

57. Phospholipase A2 (phosphatidylglycerol, n-C18:0) (periplasm), EC 3.1.1.4
   H+ + ocdca + 1-Acyl-sn-glycero-3-phosphoglycerol octadecanoyl → H2O + Phosphatidylglycerol dioctadecanoyl  (cytosol)

58. Lysophospholipase L1 (2-acylglycerophosphoglycerol, n-C14:1) (periplasm), EC 3.1.1.5
   H2O + 1-Acyl-sn-glycero-3-phosphoglycerol tetradec-7-enoyl ⇌ H+ + Glycerophosphoglycerol + tetradecenoate  (cytosol)
   Genes: DGEO_RS05295

59. Lysophospholipase L2 (2-acylglycerophosphoglycerol, n-C14:0), EC 3.1.1.5
   H2O + 2-Acyl-sn-glycero-3-phosphoglycerol tetradecanoyl ⇌ H+ + Glycerophosphoglycerol + Myristic acid  (cytosol)
   Genes: DGEO_RS05295

60. Lysophospholipase L2 (2-acylglycerophosphoglycerol, n-C18:1), EC 3.1.1.5
   H2O + 2-Acyl-sn-glycero-3-phosphoglycerol octadec-11-enoyl ⇌ H+ + Glycerophosphoglycerol + octadecenoate  (cytosol)
   Genes: DGEO_RS05295

61. Lysophospholipase L1 (2-acylglycerophosphoglycerol, n-C12:0) (periplasm), EC 3.1.1.5
   H2O + 1-Acyl-sn-glycero-3-phosphoglycerol dodecanoyl ⇌ H+ + ddca + Glycerophosphoglycerol  (cytosol)
   Genes: DGEO_RS05295

62. Lysophospholipase L1 (2-acylglycerophosphoglycerol, n-C14:0) (periplasm), EC 3.1.1.5
   H2O + 1-Acyl-sn-glycero-3-phosphoglycerol tetradecanoyl ⇌ H+ + Glycerophosphoglycerol + Myristic acid  (cytosol)
   Genes: DGEO_RS05295

63. Lysophospholipase L1 (2-acylglycerophosphoglycerol, n-C18:1) (periplasm), EC 3.1.1.5
   H2O + 1-Acyl-sn-glycero-3-phosphoglycerol octadec-11-enoyl ⇌ H+ + Glycerophosphoglycerol + octadecenoate  (cytosol)
   Genes: DGEO_RS05295

64. Lysophospholipase L2 (2-acylglycerophosphoglycerol, n-C16:1), EC 3.1.1.5
   H2O + 2-Acyl-sn-glycero-3-phosphoglycerol hexadec-9-enoyl ⇌ H+ + Glycerophosphoglycerol + hexadecenoate  (cytosol)
   Genes: DGEO_RS05295

65. Lysophospholipase L2 (2-acylglycerophosphoethanolamine, n-C16:1), EC 3.1.1.5
   H2O + 2-Acyl-sn-glycero-3-phosphoethanolamine hexadec-9-enoyl ⇌ H+ + Glycerophosphoethanolamine + hexadecenoate  (cytosol)
   Genes: DGEO_RS05295

66. Lysophospholipase L1 (2-acylglycerophosphoethanolamine, n-C14:1) (periplasm), EC 3.1.1.5
   H2O + 1-Acyl-sn-glycero-3-phosphoethanolamine tetradec-7-enoyl ⇌ H+ + Glycerophosphoethanolamine + tetradecenoate  (cytosol)
   Genes: DGEO_RS05295

67. 1-tetradec-7-enoyl-sn-glycerol 3-phosphate O-acyltransferase (n-C14:1), EC 2.3.1.51
   H+ + Tetradecenoyl-ACP + 1-tetradec-7-enoyl-sn-glycerol 3-phosphate → ACP + 1,2-ditetradec-7-enoyl-sn-glycerol 3-phosphate  (cytosol)
   Genes: DGEO_RS02715 and DGEO_RS13910

68. diacylglycerol kinase (n-C14:1), EC 2.7.1.107
   ATP + 1,2-Diacyl-sn-glycerol ditetradec-7-enoyl ⇌ ADP + 1,2-ditetradec-7-enoyl-sn-glycerol 3-phosphate  (cytosol)
   Genes: DGEO_RS09045

69. CDP-diacylglycerol synthetase (n-C14:1), EC 2.7.7.41
   CTP + 1,2-ditetradec-7-enoyl-sn-glycerol 3-phosphate ⇌ PPi + H+ + CDP-1,2-ditetradec-7-enoylglycerol  (cytosol)
   Genes: DGEO_RS07930

70. 1-octadecanoyl-sn-glycerol 3-phosphate O-acyltransferase (n-C18:0), EC 2.3.1.51
   2 H+ + Octadecanoyl-ACP + 1-octadecanoyl-sn-glycerol 3-phosphate → ACP + 1,2-dioctadecanoyl-sn-glycerol 3-phosphate  (cytosol)
   Genes: DGEO_RS02715 and DGEO_RS13910

71. CDP-diacylglycerol synthetase (n-C18:0), EC 2.7.7.41
   CTP + 1,2-dioctadecanoyl-sn-glycerol 3-phosphate ⇌ PPi + H+ + CDP-1,2-dioctadecanoylglycerol  (cytosol)
   Genes: DGEO_RS07930

72. Phosphatidylserine syntase (n-C18:0), EC 2.7.8.8
   L-Serine + CDP-1,2-dioctadecanoylglycerol → CMP + 2 H+ + phosphatidylserine dioctadecanoyl  (cytosol)

73. Phosphatidylserine decarboxylase (n-C18:0), EC 4.1.1.65
   2 H+ + phosphatidylserine dioctadecanoyl → CO2 + phosphatidylethanolamine dioctadecanoyl  (cytosol)

74. diacylglycerol kinase (n-C18:0), EC 2.7.1.107
   ATP + 1,2-Diacyl-sn-glycerol dioctadecanoyl ⇌ ADP + 1,2-dioctadecanoyl-sn-glycerol 3-phosphate  (cytosol)
   Genes: DGEO_RS09045

75. sn-Glycero-3-phosphocholine glycerophosphohydrolase, EC 3.1.4.2, 3.1.4.46
   H2O + Glycerophosphocholine → H+ + Glycerol-3-phosphate + Choline  (cytosol)
   Genes: DGEO_RS10250 and DGEO_RS01700

76. Lysophospholipase L2 (2-acylglycerophosphoglycerol, n-C14:1), EC 3.1.1.5
   H2O + 2-Acyl-sn-glycero-3-phosphoglycerol tetradec-7-enoyl → H+ + Glycerophosphoglycerol + tetradecenoate  (cytosol)
   Genes: DGEO_RS05295

77. Lysophospholipase L2 (2-acylglycerophosphoethanolamine, n-C14:1), EC 3.1.1.5
   H2O + 2-Acyl-sn-glycero-3-phosphoethanolamine tetradec-7-enoyl → H+ + Glycerophosphoethanolamine + tetradecenoate  (cytosol)
   Genes: DGEO_RS05295

78. Lysophospholipase L1 (2-acylglycerophosphoethanolamine, n-C18:0) (periplasm), EC 3.1.1.5
   H2O + H+ + L-2-Lysophosphatidylethanolamine → Glycerophosphoethanolamine + ocdca  (cytosol)
   Genes: DGEO_RS05295

79. Lysophospholipase L2 (2-acylglycerophosphotidate, n-C14:1), EC 3.1.1.5
   H2O + 2-tetradec-7-enoyl-sn-glycerol 3-phosphate → 2 H+ + Glycerol-3-phosphate + tetradecenoate  (cytosol)
   Genes: DGEO_RS05295

Genes: DGEO_RS05295, DGEO_RS02715, DGEO_RS13910, DGEO_RS09045, DGEO_RS07930, DGEO_RS10250, DGEO_RS01700, DGEO_RS13015, DGEO_RS11930, DGEO_RS11685, DGEO_RS02365